SRR9274945.asm1 (Gibbons-Lab/2021_microbiome_course_data): Methylglyoxal Metabolism
Organism: an organism or community that the file does not name
4 reactions and 8 genes.
The model file names no subsystems; reactions are grouped by the subsystem or pathway that their identifiers have in BiGG, VMH, KEGG or MetaCyc, so a group may be only a fragment of its pathway.

1. Methylglyoxal synthase, EC 4.2.3.3
   Dihydroxyacetone phosphate -> Methylglyoxal + Phosphate  (cytosol)
   Genes: k141_16_302 (can also be spontaneous)
   Rhea 17937, 17938; KEGG R01016; MetaNetX MNXR101551

2. Aldose reductase (methylglyoxal), EC 1.1.1.-
   H+ + Methylglyoxal + Nicotinamide adenine dinucleotide phosphate - reduced -> Acetol cytosol + Nicotinamide adenine dinucleotide phosphate  (cytosol)
   Genes: k141_10_112 or k141_13_1 or k141_14_8 or k141_20_396 or k141_20_59 or k141_5_8
   Rhea 27986, 27987; KEGG R02528; MetaNetX MNXR95788

3. D-Lactaldehyde:NAD+ 1-oxidoreductase, EC 1.1.1.78, 1.1.1.79
   H+ + Methylglyoxal + Nicotinamide adenine dinucleotide - reduced -> D-Lactaldehyde + Nicotinamide adenine dinucleotide  (cytosol)
   Genes: k141_13_1 or k141_5_8
   Rhea 24528, 24529; KEGG R02527; MetaNetX MNXR101008

4. Lacaldehyde reductase (R-propane-1,2-diol forming), EC 1.1.1.77
   H+ + D-Lactaldehyde + Nicotinamide adenine dinucleotide - reduced <-> (R)-Propane-1,2-diol + Nicotinamide adenine dinucleotide  (cytosol)
   Genes: k141_16_277 or k141_5_8
   Rhea 23872, 23873; KEGG R03080; MetaNetX MNXR95713